One subsystem of Model Exported from COBRA Toolbox (emilpaulitz/PCM), a genome-scale metabolic model of an organism or community that the file does not name: 4 reactions and 1 gene.

- beta-D-glucose 6-phosphate + 0.0395638 prot_G01283 → Glucose 1-phosphate in the chloroplast. Phosphoglucomutase (EC 5.4.2.2), encoded by ATYo_0_5G50690.
- Glucose 1-phosphate + 0.11664 prot_G01283 → beta-D-glucose 6-phosphate in the chloroplast. Phosphoglucomutase (reversible) (EC 5.4.2.2), encoded by ATYo_0_5G50690.
- 2 H+, proton + Glucose 1-phosphate + 0.11664 prot_G01283 → D-Glucose 6-phosphate in the chloroplast. alpha-D-glucose 1,6-phosphomutase (EC 5.4.2.2), encoded by ATYo_0_5G50690.
- D-Glucose 6-phosphate + 0.0395638 prot_G01283 → 2 H+, proton + Glucose 1-phosphate in the chloroplast. alpha-D-glucose 1,6-phosphomutase (reversible) (EC 5.4.2.2), encoded by ATYo_0_5G50690.

Subsystem: MetaCyc:dTDP-beta-L-rhamnose biosynthesis